Pyrimidine metabolism in an organism or community that the file does not name
Subsystem of Lactobacillus_SEED_model (Devlin-Moyer/macaw), a genome-scale metabolic model of an organism or community that the file does not name. It holds 56 reactions and 41 genes.
The model file names no subsystems; reactions are grouped by the subsystem or pathway that their identifiers have in BiGG, VMH, KEGG or MetaCyc, so a group may be only a fragment of its pathway.

reaction | equation | compartment | EC | gene rule | PMID
rxn00364_c0: ATP:CMP phosphotransferase | ATP + CMP + H+ ⇌ ADP + CDP | cytosol_0 | 2.7.4.14, 2.7.4.25 | NC_004567.2_prot_YP_004889664.1_1556 | -
rxn06076_c0: 2'-Deoxycytidine diphosphate:oxidized-thioredoxin 2'-oxidoreductase | CDP + trdrd → H2O + dCDP + trdox | cytosol_0 | 1.17.4.1 | NC_004567.2_prot_YP_004888682.1_586 and NC_004567.2_prot_YP_004890314.1_2199 and NC_004567.2_prot_YP_004888683.1_587 | -
rxn01673_c0: ATP dCDP phosphotransferase | ATP + dCDP ⇌ ADP + dCTP | cytosol_0 | 2.7.4.6 | NC_004567.2_prot_YP_004888286.1_193 | -
rxn01705_c0: dCTP:cytidine 5'-phosphotransferase | dCTP + Cytidine ⇌ CMP + H+ + dCDP | cytosol_0 | 2.7.1.48 | NC_004567.2_prot_YP_004889394.1_1288 | -
rxn01219_c0: ATP dCMP phosphotransferase | ATP + H+ + dCMP ⇌ ADP + dCDP | cytosol_0 | 2.7.4.14, 2.7.4.25 | NC_004567.2_prot_YP_004889664.1_1556 | -
rxn01674_c0: dCTP:uridine 5'-phosphotransferase | Uridine + dCTP ⇌ H+ + UMP + dCDP | cytosol_0 | 2.7.1.48 | NC_004567.2_prot_YP_004889394.1_1288 | -
rxn01129_c0: dATP:uridine 5'-phosphotransferase | dATP + Uridine ⇌ H+ + UMP + dADP | cytosol_0 | 2.7.1.48 | NC_004567.2_prot_YP_004889394.1_1288 | -
rxn01516_c0: dTTP:uridine 5'-phosphotransferase | Uridine + TTP ⇌ H+ + UMP + dTDP | cytosol_0 | 2.7.1.48 | NC_004567.2_prot_YP_004889394.1_1288 | -
rxn00712_c0: UTP:uridine 5'-phosphotransferase | UTP + Uridine ⇌ UDP + H+ + UMP | cytosol_0 | 2.7.1.48 | NC_004567.2_prot_YP_004889394.1_1288 | -
rxn01370_c0: dGTP:uridine 5'-phosphotransferase | dGTP + Uridine ⇌ H+ + UMP + dGDP | cytosol_0 | 2.7.1.48 | NC_004567.2_prot_YP_004889394.1_1288 | -
rxn00713_c0: GTP:uridine 5'-phosphotransferase | GTP + Uridine ⇌ GDP + H+ + UMP | cytosol_0 | 2.7.1.48 | NC_004567.2_prot_YP_004889394.1_1288 | -
rxn00119_c0: ATP UMP phosphotransferase | ATP + H+ + UMP ⇌ ADP + UDP | cytosol_0 | 2.7.4.14, 2.7.4.22, 2.7.4.4 | NC_004567.2_prot_YP_004888979.1_881 or NC_004567.2_prot_YP_004889439.1_1333 | -
rxn00709_c0: ATP:uridine 5'-phosphotransferase | ATP + Uridine ⇌ ADP + H+ + UMP | cytosol_0 | 2.7.1.48 | NC_004567.2_prot_YP_004889394.1_1288 | -
rxn01679_c0: dUTP:uridine 5'-phosphotransferase | Uridine + dUTP ⇌ H+ + UMP + dUDP | cytosol_0 | 2.7.1.48 | NC_004567.2_prot_YP_004889394.1_1288 | -
rxn00715_c0: ITP:uridine 5'-phosphotransferase | ITP + Uridine ⇌ H+ + IDP + UMP | cytosol_0 | 2.7.1.48 | NC_004567.2_prot_YP_004889394.1_1288 | -
rxn00707_c0: ITP:cytidine 5'-phosphotransferase | ITP + Cytidine ⇌ CMP + H+ + IDP | cytosol_0 | 2.7.1.48 | NC_004567.2_prot_YP_004889664.1_1556 | -
rxn01706_c0: dUTP:cytidine 5'-phosphotransferase | dUTP + Cytidine ⇌ CMP + H+ + dUDP | cytosol_0 | 2.7.1.48 | NC_004567.2_prot_YP_004889394.1_1288 | -
rxn01678_c0: ATP dUDP phosphotransferase | ATP + dUDP ⇌ ADP + dUTP | cytosol_0 | 2.7.4.6 | NC_004567.2_prot_YP_004888286.1_193 | -
rxn01519_c0: dUTP nucleotidohydrolase | H2O + dUTP → PPi + 2 H+ + dUMP | cytosol_0 | 3.6.1.19, 3.6.1.23 | NC_004567.2_prot_YP_004888600.1_504 or NC_004567.2_prot_YP_004890902.1_2765 | -
rxn01518_c0: ATP:deoxyuridine 5'-phosphotransferase | ATP + Deoxyuridine ⇌ ADP + H+ + dUMP | cytosol_0 | 2.7.1.21 | NC_004567.2_prot_YP_004890079.1_1967 | -
rxn01517_c0: ATP dUMP phosphotransferase | ATP + H+ + dUMP ⇌ ADP + dUDP | cytosol_0 | 2.7.4.4, 2.7.4.9 | NC_004567.2_prot_YP_004889439.1_1333 | -
rxn01520_c0: 5,10-Methylenetetrahydrofolate:dUMP C-methyltransferase | 5-10-Methylenetetrahydrofolate + dUMP → dTMP + Dihydrofolate | cytosol_0 | 2.1.1.45 | NC_004567.2_prot_YP_004889653.1_1545 | -
rxn01143_c0: ATP:thymidine 5'-phosphotransferase | ATP + Thymidine ⇌ ADP + H+ + dTMP | cytosol_0 | 2.7.1.21 | NC_004567.2_prot_YP_004890079.1_1967 | -
rxn01513_c0: ATP:dTMP phosphotransferase | ATP + H+ + dTMP ⇌ ADP + dTDP | cytosol_0 | 2.7.4.12, 2.7.4.13, 2.7.4.9 | NC_004567.2_prot_YP_004888691.1_595 | -
rxn01515_c0: dTTP:cytidine 5'-phosphotransferase | TTP + Cytidine ⇌ CMP + H+ + dTDP | cytosol_0 | 2.7.1.48 | NC_004567.2_prot_YP_004889394.1_1288 | -
rxn01512_c0: ATP dTDP phosphotransferase | ATP + dTDP ⇌ ADP + TTP | cytosol_0 | 2.7.4.6 | NC_004567.2_prot_YP_004888286.1_193 | -
rxn01510_c0: dGTP:cytidine 5'-phosphotransferase | dGTP + Cytidine ⇌ CMP + H+ + dGDP | cytosol_0 | 2.7.1.48 | NC_004567.2_prot_YP_004889394.1_1288 | -
rxn01128_c0: dATP:cytidine 5'-phosphotransferase | dATP + Cytidine ⇌ CMP + H+ + dADP | cytosol_0 | 2.7.1.48 | NC_004567.2_prot_YP_004889394.1_1288 | -
rxn05289_c0: NADPH oxidized thioredoxin oxidoreductase | NADPH + H+ + trdox ⇌ NADP + trdrd | cytosol_0 | 1.6.4.5, 1.8.1.9 | NC_004567.2_prot_YP_004890248.1_2133 or NC_004567.2_prot_YP_004888740.1_644 | -
rxn05235_c0: 2 Deoxyuridine 5 triphosphate oxydized thioredoxin 2 oxidoreductase | CTP + trdrd → H2O + dCTP + trdox | cytosol_0 | 1.17.4.2 | NC_004567.2_prot_YP_004890521.1_2405 | -
rxn05236_c0: 2 Deoxyuridine 5 triphosphate oxydized thioredoxin 2 oxidoreductase | UTP + trdrd → H2O + dUTP + trdox | cytosol_0 | 1.17.4.2 | NC_004567.2_prot_YP_004890521.1_2405 | -
rxn06075_c0: 2 Deoxyuridine 5 diphosphate oxidized thioredoxin 2 oxidoreductase | UDP + trdrd → H2O + dUDP + trdox | cytosol_0 | 1.17.4.1 | NC_004567.2_prot_YP_004888682.1_586 and NC_004567.2_prot_YP_004890314.1_2199 and NC_004567.2_prot_YP_004888683.1_587 | -
rxn00409_c0: ATP CDP phosphotransferase | ATP + CDP ⇌ ADP + CTP | cytosol_0 | 2.7.4.6 | NC_004567.2_prot_YP_004888286.1_193 | -
rxn00410_c0: UTP:ammonia ligase(ADP-forming) | ATP + NH3 + UTP ⇌ ADP + Phosphate + CTP + 2 H+ | cytosol_0 | 6.3.4.2 | NC_004567.2_prot_YP_004888492.1_396 or NC_004567.2_prot_YP_004888752.1_656 | -
rxn01217_c0: dCMP aminohydrolase | H2O + H+ + dCMP → NH3 + dUMP | cytosol_0 | 3.5.4.12 | NC_004567.2_prot_YP_004889877.1_1765 | -
rxn01362_c0: Orotidine 5 phosphate diphosphate phospho alpha D ribosyl transferase | PRPP + Orotate → PPi + H+ + Orotidylic acid | cytosol_0 | 2.4.2.10 | NC_004567.2_prot_YP_004890332.1_2217 or NC_004567.2_prot_YP_004890352.1_2237 | -
rxn00710_c0: orotidine 5 phosphate carboxy lyase UMP forming | H+ + Orotidylic acid → CO2 + UMP | cytosol_0 | 4.1.1.23 | NC_004567.2_prot_YP_004890333.1_2218 | -
rxn01465_c0: (S)-Dihydroorotate amidohydrolase | H2O + S-Dihydroorotate ⇌ H+ + N-Carbamoyl-L-aspartate | cytosol_0 | 3.5.2.3 | NC_004567.2_prot_YP_004890337.1_2222 | -
rxn00369_c0: GTP:cytidine 5'-phosphotransferase | GTP + Cytidine ⇌ GDP + CMP + H+ | cytosol_0 | 2.7.1.-, 2.7.1.48 | NC_004567.2_prot_YP_004889394.1_1288 | -
rxn02762_c0: 2',3'-Cyclic CMP 3'-nucleotidohydrolase | H2O + 2',3'-Cyclic CMP → H+ + 3'-CMP | cytosol_0 | 3.1.4.16 | NC_004567.2_prot_YP_004890896.1_2760 | -
rxn00719_c0: 5,6-Dihydrouracil:NAD+ oxidoreductase | NAD + Hydrouracil ⇌ NADH + H+ + Uracil | cytosol_0 | 1.3.1.1 | NC_004567.2_prot_YP_004889794.1_1683 | -
rxn00776_c0: uracil hydro lyase adding D ribose 5 phosphatepseudouridine 5 phosphate forming | Uracil + ribose-5-phosphate → H2O + Pseudouridine 5'-phosphate | cytosol_0 | 3.2.-.-, 4.2.1.70 | NC_004567.2_prot_YP_004889669.1_1561 and NC_004567.2_prot_YP_004889582.1_1475 and unknown genes and NC_004567.2_prot_YP_004889194.1_1090 and unknown gene | -
rxn00711_c0: UMP diphosphate phospho alpha D ribosyltransferase | Uracil + PRPP → PPi + H+ + UMP | cytosol_0 | 2.4.2.9 | (NC_004567.2_prot_YP_004889583.1_1476 or NC_004567.2_prot_YP_004890339.1_2224) and NC_004567.2_prot_YP_004890074.1_1962 | -
rxn01366_c0: Uridine phosphate alpha D ribosyltransferase | Phosphate + Uridine ⇌ Uracil + Ribose 1-phosphate | cytosol_0 | 2.4.2.2, 2.4.2.3 | NC_004567.2_prot_YP_004888192.1_99 | -
rxn02522_c0: 2',3'-Cyclic UMP 3'-nucleotidohydrolase | H2O + 2',3'-Cyclic UMP → H+ + 3'-UMP | cytosol_0 | 3.1.4.16 | NC_004567.2_prot_YP_004890896.1_2760 | -
rxn00414_c0: hydrogen carbonate L glutamine amido ligase ADP forming carbamate phosphorylating | H2O + 2 ATP + L-Glutamine + H2CO3 → 2 ADP + Phosphate + L-Glutamate + 2 H+ + Carbamoylphosphate | cytosol_0 | 6.3.5.5 | (NC_004567.2_prot_YP_004890335.1_2220 or NC_004567.2_prot_YP_004888530.1_434 or NC_004567.2_prot_YP_004889585.1_1478) and (NC_004567.2_prot_YP_004890336.1_2221 or NC_004567.2_prot_YP_004889584.1_1477 or NC_004567.2_prot_YP_004888531.1_435) | -
rxn01018_c0: Carbamoyl-phosphate:L-aspartate carbamoyltransferase | L-Aspartate + Carbamoylphosphate → Phosphate + H+ + N-Carbamoyl-L-aspartate | cytosol_0 | 2.1.3.2 | NC_004567.2_prot_YP_004890338.1_2223 | -
rxn00365_c0: ATP:cytidine 5'-phosphotransferase | ATP + Cytidine ⇌ ADP + CMP + H+ | cytosol_0 | 2.7.1.-, 2.7.1.213, 2.7.1.48 | NC_004567.2_prot_YP_004889394.1_1288 | -
rxn01800_c0: Deoxycytidine aminohydrolase | H2O + H+ + Deoxycytidine → NH3 + Deoxyuridine | cytosol_0 | 3.5.4.14, 3.5.4.5 | NC_004567.2_prot_YP_004889427.1_1321 | -
rxn01626_c0: 5,6-Dihydrouracil amidohydrolase | H2O + Hydrouracil → H+ + 3-Ureidopropanoate | cytosol_0 | 3.5.2.2 | NC_004567.2_prot_YP_004890048.1_1935 | -
rxn01368_c0: Cytidine aminohydrolase | H2O + H+ + Cytidine → NH3 + Uridine | cytosol_0 | 3.5.4.5 | NC_004567.2_prot_YP_004889427.1_1321 | -
rxn01027_c0: 5,6-Dihydrothymine:NAD+ oxidoreductase | NAD + Dihydrothymine ⇌ NADH + H+ + Thymine | cytosol_0 | 1.3.1.1 | NC_004567.2_prot_YP_004889794.1_1683 | -
rxn02190_c0: 5,6-Dihydrothymine amidohydrolase | H2O + Dihydrothymine → H+ + 3-Ureidoisobutyrate | cytosol_0 | 3.5.2.2 | NC_004567.2_prot_YP_004890048.1_1935 | -
rxn00117_c0: ATP UDP phosphotransferase | ATP + UDP ⇌ ADP + UTP | cytosol_0 | 2.7.4.6 | NC_004567.2_prot_YP_004888286.1_193 | -
rxn00412_c0: UTP L glutamine amido ligase ADP forming | H2O + ATP + L-Glutamine + UTP → ADP + Phosphate + L-Glutamate + CTP + 2 H+ | cytosol_0 | 6.3.4.2 | NC_004567.2_prot_YP_004888492.1_396 or NC_004567.2_prot_YP_004888752.1_656 | -
rxn00368_c0: UTP:cytidine 5'-phosphotransferase | UTP + Cytidine ⇌ UDP + CMP + H+ | cytosol_0 | 2.7.1.48 | NC_004567.2_prot_YP_004889394.1_1288 | -

Genes: NC_004567.2_prot_YP_004889664.1_1556, NC_004567.2_prot_YP_004888286.1_193, NC_004567.2_prot_YP_004889394.1_1288, NC_004567.2_prot_YP_004890521.1_2405, NC_004567.2_prot_YP_004890333.1_2218, NC_004567.2_prot_YP_004889877.1_1765, NC_004567.2_prot_YP_004890332.1_2217, NC_004567.2_prot_YP_004890352.1_2237, NC_004567.2_prot_YP_004890337.1_2222, NC_004567.2_prot_YP_004890896.1_2760, NC_004567.2_prot_YP_004890079.1_1967, NC_004567.2_prot_YP_004889794.1_1683, NC_004567.2_prot_YP_004889669.1_1561, NC_004567.2_prot_YP_004889582.1_1475, NC_004567.2_prot_YP_004889194.1_1090, NC_004567.2_prot_YP_004889583.1_1476, NC_004567.2_prot_YP_004890339.1_2224, NC_004567.2_prot_YP_004890074.1_1962, NC_004567.2_prot_YP_004888492.1_396, NC_004567.2_prot_YP_004888752.1_656, NC_004567.2_prot_YP_004890338.1_2223, NC_004567.2_prot_YP_004890335.1_2220, NC_004567.2_prot_YP_004888530.1_434, NC_004567.2_prot_YP_004889585.1_1478, NC_004567.2_prot_YP_004890336.1_2221, NC_004567.2_prot_YP_004889584.1_1477, NC_004567.2_prot_YP_004888531.1_435, NC_004567.2_prot_YP_004888192.1_99, NC_004567.2_prot_YP_004889439.1_1333, NC_004567.2_prot_YP_004889427.1_1321, NC_004567.2_prot_YP_004890048.1_1935, NC_004567.2_prot_YP_004888682.1_586, NC_004567.2_prot_YP_004890314.1_2199, NC_004567.2_prot_YP_004888683.1_587, NC_004567.2_prot_YP_004888979.1_881, NC_004567.2_prot_YP_004888600.1_504, NC_004567.2_prot_YP_004890902.1_2765, NC_004567.2_prot_YP_004888691.1_595, NC_004567.2_prot_YP_004890248.1_2133, NC_004567.2_prot_YP_004888740.1_644, NC_004567.2_prot_YP_004889653.1_1545